One subsystem of AGORA2 Streptococcus sobrinus TCI 53, a genome-scale metabolic model of Streptococcus sobrinus TCI 53, version 2.01: 10 reactions and 9 genes.

1. N-Acetylglucosamine-6-Phosphate Deacetylase, EC 3.5.1.25
   N-acetyl-D-glucosamine 6-phosphate(2-) + H2O => Acetate + D-Glucosamine 6-phosphate  (cytosol)
   Genes: K15_RS0107140
   Rhea 22939; KEGG R02059; MetaNetX MNXR95528

2. Glucosamine-6-Phosphate Deaminase, EC 3.5.99.6
   D-Glucosamine 6-phosphate + H2O => D-Fructose 6-phosphate + Ammonium  (cytosol)
   Genes: K15_RS0104005
   Rhea 12175; KEGG R00765; MetaNetX MNXR99905

3. Glutamine-Fructose-6-Phosphate Transaminase, EC 2.6.1.16
   D-Fructose 6-phosphate + L-glutamine => D-Glucosamine 6-phosphate + L-glutamate  (cytosol)
   Genes: K15_RS0110040
   MetaNetX MNXR100107

4. CMP Sialic Acid Synthase, EC 2.7.7.43
   N-acetylneuraminate + CTP => CMP-N-acetyl-beta-neuraminate(2-) + Diphosphate  (cytosol)
   Genes: K15_RS0109550
   MetaNetX MNXR68555

5. UDP-N-Acetylglucosamine Diphosphorylase, EC 2.7.7.23
   N-Acetyl-D-glucosamine 1-phosphate + H+ + UTP => Diphosphate + UDP-N-acetyl-alpha-D-glucosamine(2-)  (cytosol)
   Genes: K15_RS0108780 and K15_RS0108780
   MetaNetX MNXR105033

6. UDP-N-acetylglucosamine 2-epimerase, EC 5.1.3.14
   UDP-N-acetyl-alpha-D-glucosamine(2-) <=> UDP-N-acetyl-D-mannosamine  (cytosol)
   MetaNetX MNXR55976

7. beta-1,4-N-acetylmannosaminyltransferase, EC 2.4.1.187
   UDP-N-acetyl-D-mannosamine + Undecaprenyl diphospho N-acetyl-glucosamine <=> N-Acetyl-beta-D-mannosaminyl-1,4-N-acetyl-D- glucosaminyldiphosphoundecaprenol + H+ + UDP  (cytosol)
   MetaNetX MNXR71097

8. UDP-N-Acetylglucosamine 4-Epimerase, EC 5.1.3.7
   UDP-N-acetyl-alpha-D-glucosamine(2-) <=> UDP-N-acetyl-D-galactosamine(2-)  (cytosol)
   Genes: K15_RS0101035
   MetaNetX MNXR55978

9. UDP-N-acetylglucosamine 1-carboxyvinyltransferase (EC 2.5.1.7)
   Phosphoenolpyruvate + UDP-N-acetyl-alpha-D-glucosamine(2-) <=> phosphate + UDP-N-acetyl-3-O-(1-carboxyvinyl)-D-glucosamine  (cytosol)
   Genes: K15_RS0107865 or K15_RS0105230
   MetaNetX MNXR55980

10. UDPgalactopyranose mutase, EC 5.4.99.9
   UDP-D-galactose(2-) => UDP-D-galacto-1,4-furanose  (cytosol)
   Genes: K15_RS0102340
   MetaNetX MNXR55999

Genes: K15_RS0107140, K15_RS0109550, K15_RS0104005, K15_RS0110040, K15_RS0101035, K15_RS0107865, K15_RS0105230, K15_RS0108780, K15_RS0102340

Subsystem: Aminosugar metabolism